Glycerophospholipid metabolism in Mycobacterium abscessus 5S 0304 (part 2 of 2)
Subsystem of AGORA2 Mycobacterium abscessus 5S 0304, a genome-scale metabolic model of Mycobacterium abscessus 5S 0304, version 2.01. It holds 144 reactions and 24 genes.
Reactions are grouped by the subsystem they have in other AGORA2 strains.

73. isohexadecanoyl-phosphatidate cytidylyltransferase, EC 2.7.7.41
   CTP + H+ + 1,2-diisohexadecanoyl-sn-glycerol 3-phosphate (14-methyl-pentadecanoyl, iso-C16) → CDP-1,2-diisohexadecanoylglycerol (14-methyl-pentadecanoyl, iso-C16) + Diphosphate  (cytoplasm)
   Genes: HJ82_RS13905
   MetaNetX MNXR80506

74. isohexadecanoyl-CDPdiacylglycerol-serine O-phosphatidyltransferase, EC 2.7.8.8
   CDP-1,2-diisohexadecanoylglycerol (14-methyl-pentadecanoyl, iso-C16) + L-serine → CMP + H+ + Phosphatidylserine (14-methyl-pentadecanoyl, iso-C16)  (cytoplasm)
   Genes: HJ82_RS02045
   MetaNetX MNXR28688

75. isohexadecanoyl-phosphatidylserine decarboxylase, EC 4.1.1.65
   H+ + Phosphatidylserine (14-methyl-pentadecanoyl, iso-C16) → CO2 + Phosphatidylethanolamine (14-methyl-pentadecanoyl, iso-C16)  (cytoplasm)
   Genes: HJ82_RS02040
   MetaNetX MNXR28694

76. anteisopentadecanoyl-1-acylglycerol-3-phosphate O-acyltransferase, EC 2.3.1.51
   1-anteisopentadecanoyl-sn-glycerol 3-phosphate (12-methyl-tetradecanoyl, anteiso-C15) + fa4coa,Anteiso-C15:0 CoA Anteisopentadecanoyl-CoA → CoA + H+ + 1,2-dianteisopentadecanoyl-sn-glycerol 3-phosphate (12-methyl-tetradecanoyl, anteiso-C15)  (cytoplasm)
   Genes: HJ82_RS19265 or HJ82_RS21235 or HJ82_RS04130 or HJ82_RS04125 or HJ82_RS0125820
   MetaNetX MNXR28675

77. anteisopentadecanoyl-phosphatidate cytidylyltransferase, EC 2.7.7.41
   CTP + H+ + 1,2-dianteisopentadecanoyl-sn-glycerol 3-phosphate (12-methyl-tetradecanoyl, anteiso-C15) → CDP-1,2-dianteisopentadecanoylglycerol (12-methyl-tetradecanoyl, anteiso-C15) + Diphosphate  (cytoplasm)
   Genes: HJ82_RS13905
   MetaNetX MNXR80505

78. anteisopentadecanoyl-CDPdiacylglycerol-serine O-phosphatidyltransferase, EC 2.7.8.8
   CDP-1,2-dianteisopentadecanoylglycerol (12-methyl-tetradecanoyl, anteiso-C15) + L-serine → CMP + H+ + Phosphatidylserine (12-methyl-tetradecanoyl, anteiso-C15)  (cytoplasm)
   Genes: HJ82_RS02045
   MetaNetX MNXR28687

79. anteisopentadecanoyl-phosphatidylserine decarboxylase, EC 4.1.1.65
   H+ + Phosphatidylserine (12-methyl-tetradecanoyl, anteiso-C15) → CO2 + Phosphatidylethanolamine (12-methyl-tetradecanoyl, anteiso-C15)  (cytoplasm)
   Genes: HJ82_RS02040
   MetaNetX MNXR28693

80. CDP-diacylglycerol synthetase (n-C12:0), EC 2.7.7.41
   CTP + H+ + 1,2-didodecanoyl-sn-glycerol 3-phosphate → CDP-1,2-didodecanoylglycerol + Diphosphate  (cytoplasm)
   Genes: HJ82_RS13905
   MetaNetX MNXR68647

81. Phosphatidylserine syntase (n-C12:0), EC 2.7.8.8
   CDP-1,2-didodecanoylglycerol + L-serine → CMP + H+ + phosphatidylserine (didodecanoyl, n-C12:0)  (cytoplasm)
   Genes: HJ82_RS02045
   MetaNetX MNXR69812

82. Phosphatidylserine decarboxylase (n-C12:0), EC 4.1.1.65
   H+ + phosphatidylserine (didodecanoyl, n-C12:0) → CO2 + phosphatidylethanolamine (didodecanoyl, n-C12:0)  (cytoplasm)
   Genes: HJ82_RS02040
   MetaNetX MNXR84034

83. 1-tetradecanoyl-sn-glycerol 3-phosphate O-acyltransferase (n-C14:0), EC 2.3.1.51
   1-tetradecanoyl-sn-glycerol 3-phosphate + Myristoyl-ACP (n-C14:0ACP) → acyl carrier protein + 1,2-ditetradecanoyl-sn-glycerol 3-phosphate  (cytoplasm)
   Genes: HJ82_RS19265 or HJ82_RS21235 or HJ82_RS04125 or HJ82_RS04130 or HJ82_RS0125820
   MetaNetX MNXR81582

84. 1-tetradec-7-enoyl-sn-glycerol 3-phosphate O-acyltransferase (n-C14:1), EC 2.3.1.51
   1-tetradec-7-enoyl-sn-glycerol 3-phosphate + cis-tetradec-7-enoyl-[acyl-carrier protein] (n-C14:1) → acyl carrier protein + 1,2-ditetradec-7-enoyl-sn-glycerol 3-phosphate  (cytoplasm)
   Genes: HJ82_RS21235 or HJ82_RS19265 or HJ82_RS0125820 or HJ82_RS04130 or HJ82_RS04125
   MetaNetX MNXR68313

85. CDP-diacylglycerol synthetase (n-C14:1), EC 2.7.7.41
   CTP + H+ + 1,2-ditetradec-7-enoyl-sn-glycerol 3-phosphate → CDP-1,2-ditetradec-7-enoylglycerol + Diphosphate  (cytoplasm)
   Genes: HJ82_RS13905
   MetaNetX MNXR68649

86. Phosphatidylserine syntase (n-C14:1), EC 2.7.8.8
   CDP-1,2-ditetradec-7-enoylglycerol + L-serine → CMP + H+ + phosphatidylserine (ditetradec-7-enoyl, n-C14:1)  (cytoplasm)
   Genes: HJ82_RS02045
   MetaNetX MNXR69814

87. Phosphatidylserine decarboxylase (n-C14:1), EC 4.1.1.65
   H+ + phosphatidylserine (ditetradec-7-enoyl, n-C14:1) → CO2 + phosphatidylethanolamine (ditetradec-7-enoyl, n-C14:1)  (cytoplasm)
   Genes: HJ82_RS02040
   MetaNetX MNXR94266

88. 1-hexadecanoyl-sn-glycerol 3-phosphate O-acyltransferase (n-C16:0), EC 2.3.1.51
   1-hexadecanoyl-sn-glycerol 3-phosphate + Palmitoyl-ACP (n-C16:0ACP) → acyl carrier protein + 1,2-dihexadecanoyl-sn-glycerol 3-phosphate  (cytoplasm)
   Genes: HJ82_RS21235 or HJ82_RS19265 or HJ82_RS0125820 or HJ82_RS04125 or HJ82_RS04130
   MetaNetX MNXR81583

89. 1-hexadec-7-enoyl-sn-glycerol 3-phosphate O-acyltransferase (n-C16:1), EC 2.3.1.51
   1-hexadec-9-enoyl-sn-glycerol 3-phosphate + cis-hexadec-9-enoyl-[acyl-carrier protein] (n-C16:1) → acyl carrier protein + 1,2-dihexadec-9-enoyl-sn-glycerol 3-phosphate  (cytoplasm)
   Genes: HJ82_RS04125 or HJ82_RS04130 or HJ82_RS0125820 or HJ82_RS19265 or HJ82_RS21235
   MetaNetX MNXR81585

90. CDP-diacylglycerol synthetase (n-C16:1), EC 2.7.7.41
   CTP + H+ + 1,2-dihexadec-9-enoyl-sn-glycerol 3-phosphate → CDP-1,2-dihexadec-9-enoylglycerol + Diphosphate  (cytoplasm)
   Genes: HJ82_RS13905
   MetaNetX MNXR68652

91. Phosphatidylserine syntase (n-C16:1), EC 2.7.8.8
   CDP-1,2-dihexadec-9-enoylglycerol + L-serine → CMP + H+ + phosphatidylserine (dihexadec-9-enoyl, n-C16:1)  (cytoplasm)
   Genes: HJ82_RS02045
   MetaNetX MNXR69816

92. Phosphatidylserine decarboxylase (n-C16:1), EC 4.1.1.65
   H+ + phosphatidylserine (dihexadec-9-enoyl, n-C16:1) → CO2 + phosphatidylethanolamine (dihexadec-9enoyl, n-C16:1)  (cytoplasm)
   Genes: HJ82_RS02040
   MetaNetX MNXR84036

93. 1-octadecanoyl-sn-glycerol 3-phosphate O-acyltransferase (n-C18:0), EC 2.3.1.51
   1-octadecanoyl-sn-glycerol 3-phosphate + Octadecanoyl-ACP (n-C18:0ACP) → acyl carrier protein + 1,2-dioctadecanoyl-sn-glycerol 3-phosphate  (cytoplasm)
   Genes: HJ82_RS19265 or HJ82_RS21235 or HJ82_RS04130 or HJ82_RS04125 or HJ82_RS0125820
   MetaNetX MNXR81586

94. 1-octadec-7-enoyl-sn-glycerol 3-phosphate O-acyltransferase (n-C18:1), EC 2.3.1.51
   1-octadec-11-enoyl-sn-glycerol 3-phosphate + cis-octadec-11-enoyl-[acyl-carrier protein] (n-C18:1) → acyl carrier protein + 1,2-dioctadec-11-enoyl-sn-glycerol 3-phosphate  (cytoplasm)
   Genes: HJ82_RS19265 or HJ82_RS21235 or HJ82_RS04130 or HJ82_RS04125 or HJ82_RS0125820
   MetaNetX MNXR81588

95. CDP-diacylglycerol synthetase (n-C18:1), EC 2.7.7.41
   CTP + H+ + 1,2-dioctadec-11-enoyl-sn-glycerol 3-phosphate → CDP-1,2-dioctadec-11-enoylglycerol + Diphosphate  (cytoplasm)
   Genes: HJ82_RS13905
   MetaNetX MNXR68654

96. Phosphatidylserine syntase (n-C18:1), EC 2.7.8.8
   CDP-1,2-dioctadec-11-enoylglycerol + L-serine → CMP + H+ + phosphatidylserine (dioctadec-11-enoyl, n-C18:1)  (cytoplasm)
   Genes: HJ82_RS02045
   MetaNetX MNXR69818

97. Phosphatidylserine decarboxylase (n-C18:1), EC 4.1.1.65
   H+ + phosphatidylserine (dioctadec-11-enoyl, n-C18:1) → CO2 + phosphatidylethanolamine (dioctadec-11-enoyl, n-C18:1)  (cytoplasm)
   Genes: HJ82_RS02040
   MetaNetX MNXR69807

98. 6-carboxyhexanoate-CoA ligase, EC 6.2.1.14
   ATP + CoA + Pimelate → AMP + Pimeloyl-CoA + Diphosphate  (cytoplasm)
   MetaNetX MNXR1141

99. diacylglycerol kinase (n-C18:0), EC 2.7.1.107
   1,2-Diacyl-sn-glycerol (dioctadecanoyl, n-C18:0) + ATP → ADP + H+ + 1,2-dioctadecanoyl-sn-glycerol 3-phosphate  (cytoplasm)
   MetaNetX MNXR94183

100. Glycerophosphodiester Phosphodiesterase (Glycerophosphocholine), EC 3.1.4.2, 3.1.4.46
   sn-Glycero-3-phosphocholine + H2O → Choline + Glycerol 3-phosphate + H+  (cytoplasm)
   Genes: HJ82_RS04325 or HJ82_RS02360
   Rhea 16064; KEGG R01030; MetaNetX MNXR100410

101. Lysophospholipase L1 (2-acylglycerophosphotidate, n-C12:0), EC 3.1.1.5
   1-acyl-sn-glycerol 3-phosphate(2-) + H2O → laurate + Glycerol 3-phosphate + H+  (cytoplasm)
   Genes: HJ82_RS14030 or HJ82_RS06650 or HJ82_RS07185
   MetaNetX MNXR3269

102. Lysophospholipase L1 (2-acylglycerophosphotidate, n-C14:0), EC 3.1.1.5
   1-tetradecanoyl-sn-glycerol 3-phosphate + H2O → Glycerol 3-phosphate + H+ + tetradecanoate (n-C14:0)  (cytoplasm)
   Genes: HJ82_RS07185 or HJ82_RS06650 or HJ82_RS14030
   MetaNetX MNXR3270

103. Lysophospholipase L1 (2-acylglycerophosphotidate, n-C14:1), EC 3.1.1.5
   1-tetradec-7-enoyl-sn-glycerol 3-phosphate + H2O → Glycerol 3-phosphate + H+ + tetradecenoate (n-C14:1)  (cytoplasm)
   Genes: HJ82_RS06650 or HJ82_RS14030 or HJ82_RS07185
   MetaNetX MNXR69333

104. Lysophospholipase L1 (2-acylglycerophosphotidate, n-C16:0), EC 3.1.1.5
   1-hexadecanoyl-sn-glycerol 3-phosphate + H2O → Glycerol 3-phosphate + H+ + Hexadecanoate (n-C16:0)  (cytoplasm)
   Genes: HJ82_RS14030 or HJ82_RS06650 or HJ82_RS07185
   MetaNetX MNXR69334

105. Lysophospholipase L1 (2-acylglycerophosphotidate, n-C16:1), EC 3.1.1.5
   1-hexadec-9-enoyl-sn-glycerol 3-phosphate + H2O → Glycerol 3-phosphate + H+ + Hexadecenoate (n-C16:1)  (cytoplasm)
   Genes: HJ82_RS07185 or HJ82_RS06650 or HJ82_RS14030
   MetaNetX MNXR80380

106. Lysophospholipase L1 (2-acylglycerophosphotidate, n-C18:0), EC 3.1.1.5
   1-octadecanoyl-sn-glycerol 3-phosphate + H2O → Glycerol 3-phosphate + H+ + octadecanoate (n-C18:0)  (cytoplasm)
   Genes: HJ82_RS14030 or HJ82_RS06650 or HJ82_RS07185
   MetaNetX MNXR69336

107. Lysophospholipase L1 (2-acylglycerophosphotidate, n-C18:1), EC 3.1.1.5
   1-octadec-11-enoyl-sn-glycerol 3-phosphate + H2O → Glycerol 3-phosphate + H+ + octadecenoate (n-C18:1)  (cytoplasm)
   Genes: HJ82_RS06650 or HJ82_RS14030 or HJ82_RS07185
   MetaNetX MNXR69337

108. Lysophospholipase L1 (2-acylglycerophosphoethanolamine, n-C12:0), EC 3.1.1.5
   1-Acyl-sn-glycero-3-phosphoethanolamine (n-C12:0) + H2O → laurate + sn-Glycero-3-phosphoethanolamine + H+  (cytoplasm)
   Genes: HJ82_RS07185 or HJ82_RS06650 or HJ82_RS14030
   MetaNetX MNXR94194

109. Glycerophosphodiester phosphodiesterase (Glycerophosphoethanolamine), EC 3.1.4.46
   sn-Glycero-3-phosphoethanolamine + H2O → Ethanolamine + Glycerol 3-phosphate + H+  (cytoplasm)
   Genes: HJ82_RS04325 or HJ82_RS02360
   MetaNetX MNXR2803

110. Lysophospholipase L1 (2-acylglycerophosphoethanolamine, n-C14:0), EC 3.1.1.5
   1-Acyl-sn-glycero-3-phosphoethanolamine (n-C14:0) + H2O → sn-Glycero-3-phosphoethanolamine + H+ + tetradecanoate (n-C14:0)  (cytoplasm)
   Genes: HJ82_RS06650 or HJ82_RS14030 or HJ82_RS07185
   MetaNetX MNXR3277

111. Lysophospholipase L1 (2-acylglycerophosphoethanolamine, n-C14:1), EC 3.1.1.5
   1-Acyl-sn-glycero-3-phosphoethanolamine (n-C14:1) + H2O → sn-Glycero-3-phosphoethanolamine + H+ + tetradecenoate (n-C14:1)  (cytoplasm)
   Genes: HJ82_RS07185 or HJ82_RS06650 or HJ82_RS14030
   MetaNetX MNXR94195

112. Lysophospholipase L1 (2-acylglycerophosphoethanolamine, n-C16:0), EC 3.1.1.5
   1-Acyl-sn-glycero-3-phosphoethanolamine (n-C16:0) + H2O → sn-Glycero-3-phosphoethanolamine + H+ + Hexadecanoate (n-C16:0)  (cytoplasm)
   Genes: HJ82_RS07185 or HJ82_RS06650 or HJ82_RS14030
   MetaNetX MNXR3279

113. Lysophospholipase L1 (2-acylglycerophosphoethanolamine, n-C16:1), EC 3.1.1.5
   1-Acyl-sn-glycero-3-phosphoethanolamine (n-C16:1) + H2O → sn-Glycero-3-phosphoethanolamine + H+ + Hexadecenoate (n-C16:1)  (cytoplasm)
   Genes: HJ82_RS06650 or HJ82_RS14030 or HJ82_RS07185
   MetaNetX MNXR94196

114. Lysophospholipase L1 (2-acylglycerophosphoethanolamine, n-C18:0), EC 3.1.1.5
   1-Acyl-sn-glycero-3-phosphoethanolamine (n-C18:0) + H2O → sn-Glycero-3-phosphoethanolamine + H+ + octadecanoate (n-C18:0)  (cytoplasm)
   Genes: HJ82_RS07185 or HJ82_RS14030 or HJ82_RS06650
   MetaNetX MNXR80382

115. Lysophospholipase L1 (2-acylglycerophosphoethanolamine, n-C18:1), EC 3.1.1.5
   1-Acyl-sn-glycero-3-phosphoethanolamine (n-C18:1) + H2O → sn-Glycero-3-phosphoethanolamine + H+ + octadecenoate (n-C18:1)  (cytoplasm)
   Genes: HJ82_RS14030 or HJ82_RS06650 or HJ82_RS07185
   MetaNetX MNXR80383

116. Lysophospholipase L1 (2-acylglycerophosphoglycerol, n-C12:0), EC 3.1.1.5
   1-Acyl-sn-glycero-3-phosphoglycerol (n-C12:0) + H2O → laurate + Glycerophosphoglycerol + H+  (cytoplasm)
   Genes: HJ82_RS14030 or HJ82_RS06650 or HJ82_RS07185
   MetaNetX MNXR94197

117. Glycerophosphodiester phosphodiesterase (Glycerophosphoglycerol), EC 3.1.4.46
   Glycerophosphoglycerol + H2O → Glycerol 3-phosphate + Glycerol + H+  (cytoplasm)
   Genes: HJ82_RS02360 or HJ82_RS04325
   MetaNetX MNXR69183

118. Lysophospholipase L1 (2-acylglycerophosphoglycerol, n-C14:0), EC 3.1.1.5
   1-Acyl-sn-glycero-3-phosphoglycerol (n-C14:0) + H2O → Glycerophosphoglycerol + H+ + tetradecanoate (n-C14:0)  (cytoplasm)
   Genes: HJ82_RS07185 or HJ82_RS14030 or HJ82_RS06650
   MetaNetX MNXR94198

119. Lysophospholipase L1 (2-acylglycerophosphoglycerol, n-C14:1), EC 3.1.1.5
   1-Acyl-sn-glycero-3-phosphoglycerol (n-C14:1) + H2O → Glycerophosphoglycerol + H+ + tetradecenoate (n-C14:1)  (cytoplasm)
   Genes: HJ82_RS07185 or HJ82_RS14030 or HJ82_RS06650
   MetaNetX MNXR94199

120. Lysophospholipase L1 (2-acylglycerophosphoglycerol, n-C16:0), EC 3.1.1.5
   1-Acyl-sn-glycero-3-phosphoglycerol (n-C16:0) + H2O → Glycerophosphoglycerol + H+ + Hexadecanoate (n-C16:0)  (cytoplasm)
   Genes: HJ82_RS07185 or HJ82_RS14030 or HJ82_RS06650
   MetaNetX MNXR94200

121. Lysophospholipase L1 (2-acylglycerophosphoglycerol, n-C16:1), EC 3.1.1.5
   1-Acyl-sn-glycero-3-phosphoglycerol (n-C16:1) + H2O → Glycerophosphoglycerol + H+ + Hexadecenoate (n-C16:1)  (cytoplasm)
   Genes: HJ82_RS07185 or HJ82_RS14030 or HJ82_RS06650
   MetaNetX MNXR94201

122. Lysophospholipase L1 (2-acylglycerophosphoglycerol, n-C18:0), EC 3.1.1.5
   1-Acyl-sn-glycero-3-phosphoglycerol (n-C18:0) + H2O → Glycerophosphoglycerol + H+ + octadecanoate (n-C18:0)  (cytoplasm)
   Genes: HJ82_RS07185 or HJ82_RS14030 or HJ82_RS06650
   MetaNetX MNXR94202

123. Lysophospholipase L1 (2-acylglycerophosphoglycerol, n-C18:1), EC 3.1.1.5
   1-Acyl-sn-glycero-3-phosphoglycerol (n-C18:1) + H2O → Glycerophosphoglycerol + H+ + octadecenoate (n-C18:1)  (cytoplasm)
   Genes: HJ82_RS07185 or HJ82_RS06650 or HJ82_RS14030
   MetaNetX MNXR69346

124. Lysophospholipase L2 (2-acylglycerophosphotidate, n-C12:0), EC 3.1.1.5
   2-dodecanoyl-sn-glycerol 3-phosphate + H2O → laurate + Glycerol 3-phosphate + 2 H+  (cytoplasm)
   Genes: HJ82_RS07185 or HJ82_RS14030 or HJ82_RS06650
   MetaNetX MNXR69347

125. Lysophospholipase L2 (2-acylglycerophosphotidate, n-C14:0), EC 3.1.1.5
   2-tetradecanoyl-sn-glycerol 3-phosphate + H2O → Glycerol 3-phosphate + 2 H+ + tetradecanoate (n-C14:0)  (cytoplasm)
   Genes: HJ82_RS06650 or HJ82_RS14030 or HJ82_RS07185
   MetaNetX MNXR69348

126. Lysophospholipase L2 (2-acylglycerophosphotidate, n-C14:1), EC 3.1.1.5
   2-tetradec-7-enoyl-sn-glycerol 3-phosphate + H2O → Glycerol 3-phosphate + 2 H+ + tetradecenoate (n-C14:1)  (cytoplasm)
   Genes: HJ82_RS07185 or HJ82_RS14030 or HJ82_RS06650
   MetaNetX MNXR69349

127. Lysophospholipase L2 (2-acylglycerophosphotidate, n-C16:0), EC 3.1.1.5
   2-hexadecanoyl-sn-glycerol 3-phosphate + H2O → Glycerol 3-phosphate + 2 H+ + Hexadecanoate (n-C16:0)  (cytoplasm)
   Genes: HJ82_RS07185 or HJ82_RS06650 or HJ82_RS14030
   MetaNetX MNXR83224

128. Lysophospholipase L2 (2-acylglycerophosphotidate, n-C16:1), EC 3.1.1.5
   2-hexadec-9-enoyl-sn-glycerol 3-phosphate + H2O → Glycerol 3-phosphate + 2 H+ + Hexadecenoate (n-C16:1)  (cytoplasm)
   Genes: HJ82_RS07185 or HJ82_RS14030 or HJ82_RS06650
   MetaNetX MNXR80385

129. Lysophospholipase L2 (2-acylglycerophosphotidate, n-C18:0), EC 3.1.1.5
   2-octadecanoyl-sn-glycerol 3-phosphate + H2O → Glycerol 3-phosphate + 2 H+ + octadecanoate (n-C18:0)  (cytoplasm)
   Genes: HJ82_RS14030 or HJ82_RS06650 or HJ82_RS07185
   MetaNetX MNXR83225

130. Lysophospholipase L2 (2-acylglycerophosphotidate, n-C18:1), EC 3.1.1.5
   2-octadec-11-enoyl-sn-glycerol 3-phosphate + H2O → Glycerol 3-phosphate + 2 H+ + octadecenoate (n-C18:1)  (cytoplasm)
   Genes: HJ82_RS07185 or HJ82_RS14030 or HJ82_RS06650
   MetaNetX MNXR69352

131. Lysophospholipase L2 (2-acylglycerophosphoethanolamine, n-C12:0), EC 3.1.1.5
   2-Acyl-sn-glycero-3-phosphoethanolamine (n-C12:0) + H2O → laurate + sn-Glycero-3-phosphoethanolamine + H+  (cytoplasm)
   Genes: HJ82_RS06650 or HJ82_RS14030 or HJ82_RS07185
   MetaNetX MNXR94217

132. Lysophospholipase L2 (2-acylglycerophosphoethanolamine, n-C14:0), EC 3.1.1.5
   2-Acyl-sn-glycero-3-phosphoethanolamine (n-C14:0) + H2O → sn-Glycero-3-phosphoethanolamine + H+ + tetradecanoate (n-C14:0)  (cytoplasm)
   Genes: HJ82_RS06650 or HJ82_RS14030 or HJ82_RS07185
   MetaNetX MNXR3312

133. Lysophospholipase L2 (2-acylglycerophosphoethanolamine, n-C14:1), EC 3.1.1.5
   2-Acyl-sn-glycero-3-phosphoethanolamine (n-C14:1) + H2O → sn-Glycero-3-phosphoethanolamine + H+ + tetradecenoate (n-C14:1)  (cytoplasm)
   Genes: HJ82_RS14030 or HJ82_RS06650 or HJ82_RS07185
   MetaNetX MNXR94218

134. Lysophospholipase L2 (2-acylglycerophosphoethanolamine, n-C16:0), EC 3.1.1.5
   2-Acyl-sn-glycero-3-phosphoethanolamine (n-C16:0) + H2O → sn-Glycero-3-phosphoethanolamine + H+ + Hexadecanoate (n-C16:0)  (cytoplasm)
   Genes: HJ82_RS07185 or HJ82_RS14030 or HJ82_RS06650
   MetaNetX MNXR69370

135. Lysophospholipase L2 (2-acylglycerophosphoethanolamine, n-C16:1), EC 3.1.1.5
   2-Acyl-sn-glycero-3-phosphoethanolamine (n-C16:1) + H2O → sn-Glycero-3-phosphoethanolamine + H+ + Hexadecenoate (n-C16:1)  (cytoplasm)
   Genes: HJ82_RS07185 or HJ82_RS06650 or HJ82_RS14030
   MetaNetX MNXR94219

136. Lysophospholipase L2 (2-acylglycerophosphoethanolamine, n-C18:0), EC 3.1.1.5
   2-Acyl-sn-glycero-3-phosphoethanolamine (n-C18:0) + H2O → sn-Glycero-3-phosphoethanolamine + H+ + octadecanoate (n-C18:0)  (cytoplasm)
   Genes: HJ82_RS06650 or HJ82_RS14030 or HJ82_RS07185
   MetaNetX MNXR69371

137. Lysophospholipase L2 (2-acylglycerophosphoethanolamine, n-C18:1), EC 3.1.1.5
   2-Acyl-sn-glycero-3-phosphoethanolamine (n-C18:1) + H2O → sn-Glycero-3-phosphoethanolamine + H+ + octadecenoate (n-C18:1)  (cytoplasm)
   Genes: HJ82_RS07185 or HJ82_RS14030 or HJ82_RS06650
   MetaNetX MNXR94220

138. Lysophospholipase L2 (2-acylglycerophosphoglycerol, n-C12:0), EC 3.1.1.5
   2-Acyl-sn-glycero-3-phosphoglycerol (n-C12:0) + H2O → laurate + Glycerophosphoglycerol + H+  (cytoplasm)
   Genes: HJ82_RS06650 or HJ82_RS14030 or HJ82_RS07185
   MetaNetX MNXR94221

139. Lysophospholipase L2 (2-acylglycerophosphoglycerol, n-C14:0), EC 3.1.1.5
   2-Acyl-sn-glycero-3-phosphoglycerol (n-C14:0) + H2O → Glycerophosphoglycerol + H+ + tetradecanoate (n-C14:0)  (cytoplasm)
   Genes: HJ82_RS07185 or HJ82_RS06650 or HJ82_RS14030
   MetaNetX MNXR94222

140. Lysophospholipase L2 (2-acylglycerophosphoglycerol, n-C14:1), EC 3.1.1.5
   2-Acyl-sn-glycero-3-phosphoglycerol (n-C14:1) + H2O → Glycerophosphoglycerol + H+ + tetradecenoate (n-C14:1)  (cytoplasm)
   Genes: HJ82_RS06650 or HJ82_RS14030 or HJ82_RS07185
   MetaNetX MNXR94223

141. Lysophospholipase L2 (2-acylglycerophosphoglycerol, n-C16:0), EC 3.1.1.5
   2-Acyl-sn-glycero-3-phosphoglycerol (n-C16:0) + H2O → Glycerophosphoglycerol + H+ + Hexadecanoate (n-C16:0)  (cytoplasm)
   Genes: HJ82_RS07185 or HJ82_RS14030 or HJ82_RS06650
   MetaNetX MNXR94224

142. Lysophospholipase L2 (2-acylglycerophosphoglycerol, n-C16:1), EC 3.1.1.5
   2-Acyl-sn-glycero-3-phosphoglycerol (n-C16:1) + H2O → Glycerophosphoglycerol + H+ + Hexadecenoate (n-C16:1)  (cytoplasm)
   Genes: HJ82_RS07185 or HJ82_RS14030 or HJ82_RS06650
   MetaNetX MNXR94225

143. Lysophospholipase L2 (2-acylglycerophosphoglycerol, n-C18:0), EC 3.1.1.5
   2-Acyl-sn-glycero-3-phosphoglycerol (n-C18:0) + H2O → Glycerophosphoglycerol + H+ + octadecanoate (n-C18:0)  (cytoplasm)
   Genes: HJ82_RS06650 or HJ82_RS14030 or HJ82_RS07185
   MetaNetX MNXR94226

144. Lysophospholipase L2 (2-acylglycerophosphoglycerol, n-C18:1), EC 3.1.1.5
   2-Acyl-sn-glycero-3-phosphoglycerol (n-C18:1) + H2O → Glycerophosphoglycerol + H+ + octadecenoate (n-C18:1)  (cytoplasm)
   Genes: HJ82_RS07185 or HJ82_RS06650 or HJ82_RS14030
   MetaNetX MNXR94227